Pathway: Amino sugar and nucleotide sugar metabolism - Porphyromonas gingivalis ATCC 33277
KEGG pathway pgn00520
Organism: Porphyromonas gingivalis ATCC 33277 (Prokaryotes > Bacteria > Bacteroidota > Porphyromonas)
Derived from the reference map by orthology, which does not show that the pathway is active here.
Class: Metabolism > Glycan biosynthesis and metabolism

GDP-Man biosynthesis, Fru-6P => GDP-Man (module M01000, complete in this genome):
Step 1: D-Fructose 6-phosphate <=> D-Mannose 6-phosphate. D-Mannose 6-phosphate <=> D-Fructose 6-phosphate (R00772, EC 5.3.1.8). Catalysed by mannose-6-phosphate isomerase: PGN_1501.
Step 2: D-Mannose 6-phosphate <=> D-Mannose 1-phosphate (R01818, EC 5.4.2.8). Catalysed by phosphomannomutase: PGN_1189.
Step 3: D-Mannose 1-phosphate <=> GDP-mannose. GTP + D-Mannose 1-phosphate <=> Diphosphate + GDP-mannose (R00885, EC 2.7.7.13). Catalysed by mannose-1-phosphate guanylyltransferase: PGN_2079.

UDP-Glc biosynthesis, Glc => UDP-Glc (module M00549, partly present):
Step 1: alpha-D-Glucose => alpha-D-Glucose 6-phosphate. ATP + alpha-D-Glucose <=> ADP + alpha-D-Glucose 6-phosphate (R01786, EC 2.7.1.2). Catalysed by glucokinase: PGN_0380.
Step 2: alpha-D-Glucose 6-phosphate <=> D-Glucose 1-phosphate. D-Glucose 1-phosphate <=> alpha-D-Glucose 6-phosphate (R00959, EC 5.4.2.2). Catalysed by phosphoglucomutase: PGN_1955.
Step 3: D-Glucose 1-phosphate <=> UDP-glucose. Reaction R00289. No gene is listed for this step.

Further reactions:
- UDP-N-acetyl-alpha-D-glucosamine => UDP-N-acetyl-3-(1-carboxyvinyl)-D-glucosamine. Phosphoenolpyruvate + UDP-N-acetyl-alpha-D-glucosamine <=> UDP-N-acetyl-3-(1-carboxyvinyl)-D-glucosamine + Orthophosphate (R00660, EC 2.5.1.7). Catalysed by UDP-N-acetylglucosamine 1-carboxyvinyltransferase: PGN_1153.
- UDP-N-acetyl-3-(1-carboxyvinyl)-D-glucosamine => UDP-N-acetylmuramate. UDP-N-acetylmuramate + NAD+ <=> UDP-N-acetyl-3-(1-carboxyvinyl)-D-glucosamine + NADH + H+ (R03191, EC 1.3.1.98). Catalysed by UDP-N-acetylmuramate dehydrogenase: PGN_1130.
- UDP-N-acetyl-3-(1-carboxyvinyl)-D-glucosamine => UDP-N-acetylmuramate. UDP-N-acetylmuramate + NADP+ <=> UDP-N-acetyl-3-(1-carboxyvinyl)-D-glucosamine + NADPH + H+ (R03192, EC 1.3.1.98). Catalysed by UDP-N-acetylmuramate dehydrogenase: PGN_1130.
- UDP-glucose => UDP-glucuronate. UDP-glucose + H2O + 2 NAD+ <=> UDP-glucuronate + 2 NADH + 2 H+ (R00286, EC 1.1.1.22). Catalysed by UDPglucose 6-dehydrogenase: PGN_1243.
- alpha-D-Galactose => alpha-D-Galactose 1-phosphate. ATP + alpha-D-Galactose <=> ADP + alpha-D-Galactose 1-phosphate (R01092, EC 2.7.1.6). Catalysed by galactokinase: PGN_0484.
- UDP-glucose <=> UDP-alpha-D-galactose (R00291, EC 5.1.3.2). Catalysed by UDP-glucose 4-epimerase: galE (PGN_1614).
- D-Glucosamine 6-phosphate => D-Fructose 6-phosphate. D-Glucosamine 6-phosphate + H2O <=> D-Fructose 6-phosphate + Ammonia (R00765, EC 3.5.99.6). Catalysed by glucosamine-6-phosphate deaminase: PGN_0606, PGN_0827.
- UDP-N-acetyl-alpha-D-glucosamine <=> UDP-N-acetyl-D-mannosamine (R00420, EC 5.1.3.14). Catalysed by UDP-N-acetylglucosamine 2-epimerase (non-hydrolysing): PGN_0234.
- Chitobiose => N-Acetyl-D-glucosamine. Chitobiose + H2O <=> 2 N-Acetyl-D-glucosamine (R00022, EC 3.2.1.52). Catalysed by beta-N-acetylhexosaminidase: PGN_0009; hexosaminidase: PGN_0039.
- N-Acetylmuramic acid 6-phosphate <=> N-Acetyl-D-glucosamine 6-phosphate. (R)-Lactate + N-Acetyl-D-glucosamine 6-phosphate <=> N-Acetylmuramic acid 6-phosphate + H2O (R08555, EC 4.2.1.126). Catalysed by N-acetylmuramic acid 6-phosphate etherase: PGN_1196.
- alpha-D-Glucose 6-phosphate <=> beta-D-Fructose 6-phosphate (R02740, EC 5.3.1.9). Catalysed by glucose-6-phosphate isomerase: PGN_1155.
- alpha-D-Glucose 6-phosphate <=> D-Fructose 6-phosphate (R13199, EC 5.3.1.9). Catalysed by glucose-6-phosphate isomerase: PGN_1155.
- D-Glucose 1-phosphate => dTDP-glucose. dTTP + D-Glucose 1-phosphate <=> Diphosphate + dTDP-glucose (R02328, EC 2.7.7.24). Catalysed by glucose-1-phosphate thymidylyltransferase: PGN_0546.

Modules complete in this genome:
- GDP-Man biosynthesis, Fru-6P => GDP-Man (M01000)
